One subsystem of AGORA2 Staphylococcus epidermidis VCU129, a genome-scale metabolic model of Staphylococcus epidermidis VCU129, version 2.01: 3 reactions and 3 genes.

1. 6, 7-Dihydropteridine Reductase, EC 1.5.1.34
   6,7-dihydrobiopterin + H+ + NADH => NAD+ + 5,6,7,8-tetrahydrobiopterin  (cytosol)
   Genes: SEVCU129_RS09195 or SEVCU129_RS08695

2. GTP Cyclohydrolase I, EC 3.5.4.16
   GTP + H2O => 7,8-dihydroneopterin 3-triphosphate(4-) + Formate + H+  (cytosol)
   Genes: 904345.3.1418_2.peg

3. NADPH:6, 7-Dihydropteridine Oxidoreductase Ec:1.5.1.34
   6,7-dihydrobiopterin + H+ + NADPH => NADP+ + 5,6,7,8-tetrahydrobiopterin  (cytosol)
   Genes: SEVCU129_RS09195 or SEVCU129_RS08695

Subsystem: Tetrahydrobiopterin metabolism